Lactobacillus_SEED_model (BioSystemsUM/merlinv4_paper): Starch and sucrose metabolism
Organism: Lactiplantibacillus plantarum WCFS1
10 reactions and 15 genes.
The model file names no subsystems; reactions are grouped by the subsystem or pathway that their identifiers have in BiGG, VMH, KEGG or MetaCyc, so a group may be only a fragment of its pathway.

1. ATP alpha D glucose 1 phosphate adenylyltransferase (rxn00695_c0), EC 2.7.7.27
   ATP + Glucose-1-phosphate ⇌ PPi + ADPglucose  (cytosol_0)
   Genes: lp_0022 and lp_0021

2. alpha,alpha-Trehalose:orthophosphate beta-D-glucosyltransferase (rxn01966_c0), EC 2.4.1.64
   Phosphate + TRHL ⇌ D-Glucose + beta-D-Glucose 1-phosphate  (cytosol_0)
   Genes: unknown gene and (lp_1730 or lp_0181)

3. Maltose phosphate 1 beta D glucosyltransferase (rxn01132_c0), EC 2.4.1.8
   Phosphate + Maltose ⇌ D-Glucose + beta-D-Glucose 1-phosphate  (cytosol_0)
   Genes: (lp_0181 or lp_1730) and unknown gene

4. alpha,alpha-Trehalose-6-phosphate phosphoglucohydrolase (rxn00606_c0), EC 3.2.1.122, 3.2.1.93
   H2O + Trehalose 6-phosphate ⇌ D-Glucose + D-glucose-6-phosphate  (cytosol_0)
   Genes: lp_0263

5. Maltodextrin glucosidase (maltotriose) (rxn05746_c0), EC 2.4.1.8, 3.2.1.20
   H2O + Amylotriose ⇌ D-Glucose + Maltose  (cytosol_0)
   Genes: lp_0189 or lp_0193 or lp_3627 or lp_0174

6. maltose glucohydrolase (rxn00022_c0), EC 3.2.1.20
   H2O + Maltose → 2 D-Glucose  (cytosol_0)
   Genes: (lp_0174 or lp_0193 or lp_0189 or lp_3627) or lp_3534 or lp_3631

7. beta-D-Glucose 1-phosphate 1,6-phosphomutase (rxn01967_c0), EC 5.4.2.6
   beta-D-Glucose 1-phosphate ⇌ beta-D-Glucose 6-phosphate  (cytosol_0)
   Genes: (lp_0066 or lp_0027) or (lp_0027 or lp_0066)

8. cellobiose glucohydrolase (rxn00020_c0), EC 3.2.1.21
   H2O + CELB → 2 beta-D-Glucose  (cytosol_0)
   Genes: lp_3629

9. 3 phospho D glyceroyl phosphate alpha D glucose 1 phosphate 6 phosphotransferase (rxn01215_c0), EC 2.7.1.106
   H+ + Glucose-1-phosphate + 1,3-Bisphospho-D-glycerate ⇌ 3-Phosphoglycerate + alpha-D-glucose-1,6-biphosphate  (cytosol_0)
   Genes: lp_1898

10. cellobiose glucohydrolase (rxn00222_c0), EC 3.2.1.21, 3.2.1.74
   H2O + CELB → 2 D-Glucose  (cytosol_0)
   Genes: lp_3629

Genes: lp_0174, lp_0193, lp_0189, lp_3627, lp_3534, lp_3631, lp_0022, lp_0021, lp_1730, lp_0181, lp_3629, lp_1898, lp_0066, lp_0027, lp_0263